Folate biosynthesis in Anaerotruncus colihominis DSM 17241
Subsystem of EMBL GEMs Anaerotruncus colihominis DSM 17241, a genome-scale metabolic model of Anaerotruncus colihominis DSM 17241. It holds 3 reactions.
The model file names no subsystems; reactions are grouped by the subsystem or pathway that their identifiers have in BiGG, VMH, KEGG or MetaCyc, so a group may be only a fragment of its pathway.

1. Dihydroneopterin aldolase
   Dihydroneopterin => Glycolaldehyde + 2 Amino 4 hydroxy 6 hydroxymethyl 7 8 dihydropteridine  (cytosol)

2. Dihydropteroate synthase
   4-Aminobenzoate + 2 Amino 4 hydroxy 6 hydroxymethyl 7 8 dihydropteridine => Dihydropteroate + H2O  (cytosol)

3. PABB, EC 2.6.1.85
   Chorismate + Ammonium => 4-amino-4-deoxychorismate + H2O  (cytosol)